Lactobacillus kunkeei strain LAla (Tjmoutinho/Lactobacillus): Arginine and proline metabolism
Organism: Apilactobacillus kunkeei
12 reactions and 8 genes.
The model file names no subsystems; reactions are grouped by the subsystem or pathway that their identifiers have in BiGG, VMH, KEGG or MetaCyc, so a group may be only a fragment of its pathway.

- H2O + NADP + gamma-glutamyl-gamma-butyraldehyde => NADPH + 2 H+ + gamma-Glutamyl-GABA in the cytosol. gamma-glutamyl-gamma aminobutyric acid dehydrogenase (EC 1.2.1.-), encoded by 148814_._9_._peg_._1117.
- 2-Oxoglutarate + N-Acetylornithine <=> L-Glutamate + 2-Acetamido-5-oxopentanoate in the cytosol. N2-Acetyl-L-ornithine:2-oxoglutarate aminotransferase (EC 2.6.1.11), encoded by 148814_._9_._peg_._80.
- Acetyl-CoA + L-Glutamate => CoA + H+ + N-Acetyl-L-glutamate in the cytosol. Acetyl-CoA:L-glutamate N-acetyltransferase (EC 2.3.1.1), encoded by 148814_._9_._peg_._78.
- L-Glutamate + N-Acetylornithine <=> Ornithine + N-Acetyl-L-glutamate in the cytosol. N2-Acetyl-L-ornithine:L-glutamate N-acetyltransferase (EC 2.3.1.35), encoded by 148814_._9_._peg_._78.
- Ornithine + H+ => CO2 + Putrescine in the cytosol. L-ornithine carboxy-lyase (putrescine-forming) (EC 4.1.1.17), encoded by 148814_._9_._peg_._1123.
- Ornithine + Carbamoylphosphate => Phosphate + H+ + Citrulline in the cytosol. Carbamoyl-phosphate:L-ornithine carbamoyltransferase (EC 2.1.3.3), encoded by 148814_._9_._peg_._81.
- ATP + N-Acetyl-L-glutamate <=> ADP + n-acetylglutamyl-phosphate in the cytosol. ATP:N-acetyl-L-glutamate 5-phosphotransferase (EC 2.7.2.8), encoded by 148814_._9_._peg_._79 or 148814_._9_._peg_._79.
- NADPH + H+ + n-acetylglutamyl-phosphate => NADP + Phosphate + 2-Acetamido-5-oxopentanoate in the cytosol. N-acetyl-L-glutamate-5-semialdehyde:NADP+ 5-oxidoreductase (phosphrylating) (EC 1.2.1.38), encoded by 148814_._9_._peg_._77.
- H2O + NAD + 4-Aminobutanal => NADH + 2 H+ + GABA in the cytosol. 4-aminobutanal:NAD+ 1-oxidoreductase (EC 1.2.1.-, 1.2.1.19, 1.2.1.3), encoded by 148814_._9_._peg_._1117.
- H2O + NAD + gamma-glutamyl-gamma-butyraldehyde => NADH + 2 H+ + gamma-Glutamyl-GABA in the cytosol. rxn05126 (EC 1.2.1.-), encoded by 148814_._9_._peg_._1117.
- NADPH + H+ + L-Glutamyl 5-phosphate => NADP + Phosphate + L-Glutamate5-semialdehyde in the cytosol. L-glutamate-5-semialdehyde:NADP+ 5-oxidoreductase (phosphorylating) (EC 1.2.1.41), encoded by 148814_._9_._peg_._1055.
- L-Glutamate5-semialdehyde => H2O + H+ + 1-Pyrroline-5-carboxylate in the cytosol. L-glutamate 5-semialdehyde dehydratase (spontaneous), no gene assigned.